One subsystem of AGORA2 Faecalibacterium prausnitzii M21 2, a genome-scale metabolic model of Faecalibacterium prausnitzii M21 2, version 2.01: 9 reactions and 9 genes.

1. 3-aminobutyryl-CoA ammonia-lyase, EC 4.3.1.14
   L-3-Aminobutyryl-CoA + H+ → crotonoyl-CoA(4-) + Ammonium  (cytosol)
   Genes: g.1374.peg.836

2. 4-hydroxy-tetrahydrodipicolinate synthase
   L-Aspartate 4-semialdehyde + Pyruvate ⇌ 4-hydroxy-tetrahydrodipicolinate + H2O + H+  (cytosol)
   Genes: 411485.1.1139.peg or 411485.1.2075.peg

3. 4-hydroxy-tetrahydrodipicolinate reductase
   4-hydroxy-tetrahydrodipicolinate + H+ + NADH ⇌ H2O + NAD+ + 2,3,4,5-Tetrahydrodipicolinate  (cytosol)
   Genes: 411485.1.2076.peg

4. 2,3,4,5-Tetrahydrodipicolinate conversion to L-2-Amino-6-oxopimelate (spontaneous)
   H2O + H+ + 2,3,4,5-Tetrahydrodipicolinate → L-2-Amino-6-oxopimelate  (cytosol)

5. L-2-Amino-6-oxopimelate conversion to 2,3,4,5-Tetrahydrodipicolinate (spontaneous)
   L-2-Amino-6-oxopimelate → H2O + H+ + 2,3,4,5-Tetrahydrodipicolinate  (cytosol)
   Genes: 411485.1.769_12.peg

6. Lysine biosynthesis AAA pathway 2/AcetylCoA to Lysine
   N2-Acetyl-L-aminoadipyl-delta-phosphate + NADPH → N2-Acetyl-L-aminoadipate semialdehyde + NADP+ + phosphate  (cytosol)
   Genes: g.1374.peg.1521

7. Acetyl-L,L-diaminopimelate aminotransferase, EC 2.6.1.-
   2-Oxoglutarate + N6-Acetyl-LL-2,6-diaminoheptanedioate ⇌ N Acetyl L 2 amino 6 oxopimelate + L-glutamate  (cytosol)
   Genes: 411485.1.1824.peg

8. N-acetyl-L,L-diaminopimelate deacetylase, EC 3.5.1.47
   H2O + N6-Acetyl-LL-2,6-diaminoheptanedioate ⇌ LL-2,6-Diaminoheptanedioate + Acetate  (cytosol)
   Genes: 411485.1.770_17.peg

9. lysine decarboxylase, EC 4.1.1.18
   H+ + L-lysine → 1,5-Diaminopentane + CO2  (cytosol)
   Genes: g.1374.peg.802

Genes: g.1374.peg.836, 411485.1.2076.peg, 411485.1.1139.peg, 411485.1.2075.peg, g.1374.peg.1521, 411485.1.1824.peg, 411485.1.770_17.peg, 411485.1.769_12.peg, g.1374.peg.802

Subsystem: Lysine metabolism